Drug metabolism in Escherichia coli PA7 (part 1 of 2)
Subsystem of AGORA2 Escherichia coli PA7, a genome-scale metabolic model of Escherichia coli PA7, version 2.01. It holds 184 reactions and 5 genes.

reaction | equation | compartment | EC | gene rule | PMID
1HIBUP_S_GLCAASE: 1-hydroxy S-ibuprofen beta-glucuronidase | 1-hydroxy S-ibuprofen-glucuronide + H2O -> 1-hydroxy S-ibuprofen + D-glucuronate + H+ | cytosol | - | 1005491.3.3301_56.peg or 1005491.3.3302_56.peg | -
1HMDGLUC_GLCAASE: 1-OH-midazolam-glucuronide beta-glucuronidase | 1-OH-midazolam-glucuronide + H2O -> 1-OH-midazolam + D-glucuronate | cytosol | - | 1005491.3.3301_56.peg or 1005491.3.3302_56.peg | -
2HATVACIDGLUC_GLCAASE: 2-hydroxy-atorvastatin-acyl-glucuronide beta-glucuronidase | 2-hydroxy-atorvastatin-acyl-glucuronide + H2O -> 2-hydroxy-atorvastatin-acid / ortho-hydroxy-atorvastatin acid + D-glucuronate + H+ | cytosol | - | 1005491.3.3301_56.peg or 1005491.3.3302_56.peg | -
2HATVLACGLUC_GLCAASE: 2-hydroxy-atorvastatin-lactone-glucuronide beta-glucuronidase | 2-hydroxy-atorvastatin-lactone-glucuronide + H2O -> 2-hydroxy-atorvastatin-lactone / ortho-hydroxy-atorvastatin lactone + D-glucuronate | cytosol | - | 1005491.3.3301_56.peg or 1005491.3.3302_56.peg | -
2HIBUP_S_GLCAASE: 2-hydroxy-S-ibuprofen beta-glucuronidase | 2-hydroxy S-ibuprofen-glucuronide + H2O -> 2-hydroxy-S-ibuprofen + D-glucuronate + H+ | cytosol | - | 1005491.3.3301_56.peg or 1005491.3.3302_56.peg | -
2OH_CBZ_GLC_GLCAASE: 2-Hydroxy Carbamazepine Glucuronide beta-glucuronidase | 2-Hydroxy Carbamazepine Glucuronide + H2O -> 2-Hydroxycarbamazepine + D-glucuronate | cytosol | - | 1005491.3.3301_56.peg or 1005491.3.3302_56.peg | -
2OH_MTZ_GLC_GLCAASE: 2-Hydroxymetronidazole Glucuronide beta-glucuronidase | 2-Hydroxymetronidazole Glucuronide + H2O -> 2-Hydroxymetronidazole + D-glucuronate | cytosol | - | 1005491.3.3301_56.peg or 1005491.3.3302_56.peg | -
3HIBUP_S_GLCAASE: 3-hydroxy S-ibuprofen beta-glucuronidase | 3-hydroxy S-ibuprofen-glucuronide + H2O -> 3-hydroxy S-ibuprofen + D-glucuronate + H+ | cytosol | - | 1005491.3.3301_56.peg or 1005491.3.3302_56.peg | -
3OH_CBZ_GLC_GLCAASE: 3-Hydroxy Carbamazepine Glucuronide beta-glucuronidase | 3-Hydroxy Carbamazepine Glucuronide + H2O -> 3-Hydroxycarbamazepine + D-glucuronate | cytosol | - | 1005491.3.3301_56.peg or 1005491.3.3302_56.peg | -
3OH_DLOR_GLC_GLCAASE: 3-Hydroxydesloratadine Glucuronide beta-glucuronidase | 3-Hydroxydesloratadine Glucuronide + H2O -> 3-Hydroxydesloratadine + D-glucuronate | cytosol | - | 1005491.3.3301_56.peg or 1005491.3.3302_56.peg | -
3OH_MDEA_GLC_GLCAASE: 3-Hydroxy N-Desethylamiodarone Glucuronide (3-Hydroxy_MDEA_Glc) (M15) beta-glucuronidase | 3-Hydroxy N-Desethylamiodarone Glucuronide (3-Hydroxy_MDEA_Glc) (M15) + H2O -> 3-Hydroxy N-Desethylamiodarone (3-Hydroxy_MDEA) (M8) + D-glucuronate | cytosol | - | 1005491.3.3301_56.peg or 1005491.3.3302_56.peg | -
3OH_MXN_GLC_GLCAASE: 3-Hydroxymorphinan O-Glucuronide beta-glucuronidase | 3-Hydroxymorphinan O-Glucuronide + H2O -> 3-Hydroxymorphinan + D-glucuronate | cytosol | - | 1005491.3.3301_56.peg or 1005491.3.3302_56.peg | -
4DH_TPNO_1GLC_GLCAASE: 4-Dehydroxytempol 1-O-Glucuronide beta-glucuronidase | 4-Dehydroxytempol 1-O-Glucuronide + H2O -> 4-Dehydroxytempol + D-glucuronate + H+ | cytosol | - | 1005491.3.3301_56.peg or 1005491.3.3302_56.peg | -
4HMDGLUC_GLCAASE: 4-OH-midazolam-glucuronide beta-glucuronidase | 4-OH-midazolam-glucuronide + H2O -> 4-OH-midazolam + D-glucuronate | cytosol | - | 1005491.3.3301_56.peg or 1005491.3.3302_56.peg | -
4OH_DCF_GLC_GLCAASE: 4-Hydroxydiclofenac Glucuronide beta-glucuronidase | 4-Hydroxydiclofenac Glucuronide + H2O -> 4-Hydroxydiclofenac + D-glucuronate + H+ | cytosol | - | 1005491.3.3301_56.peg or 1005491.3.3302_56.peg | -
4OH_KP_GLC_GLCAASE: 4-Hydroxybenzyl Ketoprofen Glucuronide beta-glucuronidase | 4-Hydroxybenzyl Ketoprofen Glucuronide + H2O -> 4-Hydroxybenzyl Ketoprofen + D-glucuronate + H+ | cytosol | - | 1005491.3.3301_56.peg or 1005491.3.3302_56.peg | -
4OH_LEVOLE_GLC_GLCAASE: 4-Hydroxy Levamisole Glucuronide beta-glucuronidase | 4-Hydroxy Levamisole Glucuronide + H2O -> 4-Hydroxy Levamisole (M1) + D-glucuronate | cytosol | - | 1005491.3.3301_56.peg or 1005491.3.3302_56.peg | -
4OH_METH_GLC_GLCAASE: 4-Hydroxymethamphetamine Glucuronide beta-glucuronidase | 4-Hydroxymethamphetamine Glucuronide + H2O -> 4-Hydroxymethamphetamine + D-glucuronate + H+ | cytosol | - | 1005491.3.3301_56.peg or 1005491.3.3302_56.peg | -
4OH_PROPL_GLC_GLCAASE: 4-Hydroxypropranolol Glucuronide beta-glucuronidase | 4-Hydroxypropranolol Glucuronide + H2O -> 4-Hydroxypropanolol + D-glucuronate | cytosol | - | 1005491.3.3301_56.peg or 1005491.3.3302_56.peg | -
4OH_TRZ_GLC_GLCAASE: 4-Hydroxy Triazolam Glucuronide beta-glucuronidase | 4-Hydroxy Triazolam Glucuronide + H2O -> 4-Hydroxytriazolam + D-glucuronate | cytosol | - | 1005491.3.3301_56.peg or 1005491.3.3302_56.peg | -
4OH_VCZ_GLC_GLCAASE: 4-Hydroxyvoriconazole Glucuronide beta-glucuronidase | 4-Hydroxyvoriconazole Glucuronide + H2O -> 4-Hydroxyvoriconazole + D-glucuronate + H+ | cytosol | - | 1005491.3.3301_56.peg or 1005491.3.3302_56.peg | -
5OHFVSGLU_GLCAASE: 5-hydroxy-fluvastatin-glucuronide beta-glucuronidase | 5-hydroxy-fluvastatin-glucuronide + H2O -> 5-hydroxy-fluvastatin + D-glucuronate | cytosol | - | 1005491.3.3301_56.peg or 1005491.3.3302_56.peg | -
5OH_SULFP_GLC_GLCAASE: 5-Hydroxy-Sulfapyridine-O-Glucuronide beta-glucuronidase | 5-Hydroxy-Sulfapyridine-O-Glucuronide + H2O -> 5-Hydroxy-Sulfapyridine + D-glucuronate + H+ | cytosol | - | 1005491.3.3301_56.peg or 1005491.3.3302_56.peg | -
6BHGLZGLC_GLCAASE: 6-beta-OH-gliclazide-glucuronide beta-glucuronidase | 6-beta-OH-gliclazide-glucuronide + H2O -> 6-beta-OH-gliclazide + D-glucuronate | cytosol | - | 1005491.3.3301_56.peg or 1005491.3.3302_56.peg | -
6OHFVSGLU_GLCAASE: 6-hydroxy-fluvastatin-glucuronide beta-glucuronidase | 6-hydroxy-fluvastatin-glucuronide + H2O -> 6-hydroxy-fluvastatin + D-glucuronate | cytosol | - | 1005491.3.3301_56.peg or 1005491.3.3302_56.peg | -
7BHGLZ_GLCAASE: 7-beta-OH-gliclazide beta-glucuronidase | 7-beta-OH-gliclazide-glucuronide + H2O -> 7-beta-OH-gliclazide + D-glucuronate | cytosol | - | 1005491.3.3301_56.peg or 1005491.3.3302_56.peg | -
7OH_EFV_GLC_GLCAASE: 7-hydroxy-Efavirenz Glucuronide beta-glucuronidase | 7-hydroxy-Efavirenz Glucuronide + H2O -> 7-hydroxy-Efavirenz + D-glucuronate + H+ | cytosol | - | 1005491.3.3301_56.peg or 1005491.3.3302_56.peg | -
814DIOH_EFV_GLC_GLCAASE: 8 14-Dihydroxyefavirenz Glucuronide beta-glucuronidase | 8,14-Dihydroxyefavirenz Glucuronide + H2O -> 8,14-Dihydroxyefavirenz + D-glucuronate + H+ | cytosol | - | 1005491.3.3301_56.peg or 1005491.3.3302_56.peg | -
8OH_EFV_GLC_GLCAASE: 8-hydroxy-Efavirenz Glucuronide beta-glucuronidase | 8-hydroxy-Efavirenz Glucuronide + H2O -> 8-hydroxy-Efavirenz + D-glucuronate + H+ | cytosol | - | 1005491.3.3301_56.peg or 1005491.3.3302_56.peg | -
AC5ASAc: 5-aminosalicylic acid acetylation | 5-Aminosalicylic Acid (Mesalamine) + Acetyl-CoA -> N-Acetyl-5-Aminosalicylic Acid + CoA | cytosol | - | 1005491.3.3065_48.peg or 1005491.3.3066_48.peg | -
ACMPGLU_GLCAASE: Acetaminophen glucuronide beta-glucuronidase | Acetaminophen glucuronide + H2O -> acetaminophen/ paracetamol + D-glucuronate | cytosol | - | 1005491.3.3301_56.peg or 1005491.3.3302_56.peg | -
ACMP_GLC_GLCAASE: Acetaminophen Glucuronide beta-glucuronidase | Acetaminophen Glucuronide + H2O -> acetaminophen/ paracetamol + D-glucuronate | cytosol | - | 1005491.3.3301_56.peg or 1005491.3.3302_56.peg | -
AC_AMN_B_GLY_GLC_GLCAASE: Acetyl 4-Aminobenzoylglycine Glucuronide beta-glucuronidase | Acetyl 4-Aminobenzoylglycine Glucuronide + H2O -> Acetyl 4-Aminobenzoylglycine + D-glucuronate | cytosol | - | 1005491.3.3301_56.peg or 1005491.3.3302_56.peg | -
ALKP_R788epp: Glycerone Phosphate Phosphohydrolase (Fostamatinib), periplasmatic | O2 [periplasm] + R788 (Fostamatinib) [periplasm] -> CO2 [periplasm] + H+ [cytosol] + phosphate [cytosol] + R406 [periplasm] | several | - | - | -
ALPZ_4OH_GLC_GLCAASE: 4-Hydroxyalprazolam Glucuronide beta-glucuronidase | 4-Hydroxyalprazolam Glucuronide + H2O -> 4-Hydroxyalprazolam + D-glucuronate | cytosol | - | 1005491.3.3301_56.peg or 1005491.3.3302_56.peg | -
ALPZ_AOH_GLC_GLCAASE: Alpha-Hydroxyalprazolam Glucuronide beta-glucuronidase | Alpha-Hydroxyalprazolam Glucuronide + H2O -> Alpha-Hydroxyalprazolam + D-glucuronate | cytosol | - | 1005491.3.3301_56.peg or 1005491.3.3302_56.peg | -
AM14_GLC_GLCAASE: Desmethylalfentanil Glucuronide (AM14 Glucuronide) beta-glucuronidase | Desmethylalfentanil Glucuronide (AM14 Glucuronide) + H2O -> Desmethylalfentanil (AM14) + D-glucuronate + H+ | cytosol | - | 1005491.3.3301_56.peg or 1005491.3.3302_56.peg | -
AM1CGLC_GLCAASE: AM1c-glucuronide (cyclosporine) beta-glucuronidase | AM1c-glucuronide (cyclosporine) + H2O -> AM1c (cyclosporine) + D-glucuronate | cytosol | - | 1005491.3.3301_56.peg or 1005491.3.3302_56.peg | -
AM5_GLC_GLCAASE: N-(4-Hydroxyphenyl)Propanamide Glucuronide (AM5 Glucuronide) beta-glucuronidase | N-(4-Hydroxyphenyl)Propanamide Glucuronide (AM5 Glucuronide) + H2O -> N-(4-Hydroxyphenyl)Propanamide (AM5) + D-glucuronate + H+ | cytosol | - | 1005491.3.3301_56.peg or 1005491.3.3302_56.peg | -
AM6_GLC_GLCAASE: Desmethylnoralfentanil Glucuronide (AM6 Glucuronide) beta-glucuronidase | Desmethylnoralfentanil Glucuronide (AM6 Glucuronide) + H2O -> Desmethylnoralfentanil (AM6) + D-glucuronate + H+ | cytosol | - | 1005491.3.3301_56.peg or 1005491.3.3302_56.peg | -
AMIO_C_GLC_GLCAASE: Carboxylamiodarone Glucuronide (M19) beta-glucuronidase | Carboxylamiodarone Glucuronide (M19) + H2O -> Carboxylamiodarone (M12) + D-glucuronate + H+ | cytosol | - | 1005491.3.3301_56.peg or 1005491.3.3302_56.peg | -
AMIO_GLC_GLCAASE: Amiodarone Glucuronide (M16) beta-glucuronidase | Amiodarone Glucuronide (M16) + H2O -> Amiodarone + D-glucuronate + H+ | cytosol | - | 1005491.3.3301_56.peg or 1005491.3.3302_56.peg | -
AMNTD_M6_GLC_GLCAASE: Amantadine M6 Glucuronide beta-glucuronidase | Amantadine M6 Glucuronide + H2O -> Oxidation Product Of M3 M6 + D-glucuronate | cytosol | - | 1005491.3.3301_56.peg or 1005491.3.3302_56.peg | -
AMN_B_GLY_GLC_GLCAASE: 4-Aminobenzoylglycine Glucuronide beta-glucuronidase | 4-Aminobenzoylglycine Glucuronide + H2O -> 4-Aminobenzoylglycine + D-glucuronate | cytosol | - | 1005491.3.3301_56.peg or 1005491.3.3302_56.peg | -
ATVACYLGLUC_GLCAASE: atorvastatin-acyl-glucuronide / G2 beta-glucuronidase | atorvastatin-acyl-glucuronide / G2 -> atorvastatin-lactone + D-glucuronate | cytosol | - | 1005491.3.3301_56.peg or 1005491.3.3302_56.peg | -
ATVETHGLUC_GLCAASE: atorvastatin-ether-glucuronide -G1 beta-glucuronidase | atorvastatin-ether-glucuronide -G1 + 2 H2O -> atorvastatin-acid + 2 D-glucuronate | cytosol | - | 1005491.3.3301_56.peg or 1005491.3.3302_56.peg | -
ATVLACGLUC_GLCAASE: atorvastatin-lactone-ether-glucuronide / G3 beta-glucuronidase | atorvastatin-lactone-ether-glucuronide / G3 + H2O -> atorvastatin-lactone + D-glucuronate | cytosol | - | 1005491.3.3301_56.peg or 1005491.3.3302_56.peg | -
BHPM_GLC_GLCAASE: Bis-(P-Hydroxy-Phenyl)-Pyridyl-2-Methane Glucuronide beta-glucuronidase | Bis-(P-Hydroxy-Phenyl)-Pyridyl-2-Methane Glucuronide + H2O -> (Bis-(P-Hydroxyphenyl)-Pyridyl-2-Methane + D-glucuronate + H+ | cytosol | - | 1005491.3.3301_56.peg or 1005491.3.3302_56.peg | -
BILR_M10_GLCAASE: BILR M10 beta-glucuronidase | BILR M10 + H2O -> BILR 355 + D-glucuronate + H+ | cytosol | - | 1005491.3.3301_56.peg or 1005491.3.3302_56.peg | -
BILR_M12_GLCAASE: BILR M12 beta-glucuronidase | BILR M12 + H2O -> BILR M7 + D-glucuronate + H+ | cytosol | - | 1005491.3.3301_56.peg or 1005491.3.3302_56.peg | -
BILR_M15_GLCAASE: BILR M15 beta-glucuronidase | BILR M15 + H2O -> BILR M14 + D-glucuronate + H+ | cytosol | - | 1005491.3.3301_56.peg or 1005491.3.3302_56.peg | -
BILR_M16_GLCAASE: BILR M16 beta-glucuronidase | BILR M16 + H2O -> BILR 355 + D-glucuronate + H+ | cytosol | - | 1005491.3.3301_56.peg or 1005491.3.3302_56.peg | -
BSN_GLC_GLCAASE: Bosentan Glucuronide beta-glucuronidase | Bosentan Glucuronide + H2O -> Bosentan + D-glucuronate + H+ | cytosol | - | 1005491.3.3301_56.peg or 1005491.3.3302_56.peg | -
BZ_GLC_GLCAASE: Benzoic Acid Glucuronide beta-glucuronidase | Benzoic Acid Glucuronide + H2O -> benzoate + D-glucuronate + H+ | cytosol | - | 1005491.3.3301_56.peg or 1005491.3.3302_56.peg | -
CAP_NRepp: Chloramphenicol Microbiota nitroreduction, periplasmatic | Chloramphenicol [periplasm] + H+ [cytosol] + NADPH [cytosol] <-> H2O [cytosol] + NADP+ [cytosol] + Nitrosochloramphenicol [periplasm] | several | - | - | -
CARIBUP_S_GLCAASE: S-carboxy ibuprofen beta-glucuronidase | S-carboxy ibuprofen glucuronide + H2O -> S-carboxy ibuprofen + D-glucuronate + H+ | cytosol | - | 1005491.3.3301_56.peg or 1005491.3.3302_56.peg | -
CBZ_GLC_GLCAASE: Carbamazepine Glucuronide beta-glucuronidase | Carbamazepine Glucuronide + H2O -> Carbamazepine + D-glucuronate | cytosol | - | 1005491.3.3301_56.peg or 1005491.3.3302_56.peg | -
CCOuqpp: Cytochrome Cbb3 oxidase (Ubiquinol), periplasmatic | 4 H+ [cytosol] + 0.5 O2 [cytosol] + Ubiquinol-8 [cytosol] -> H2O [cytosol] + 4 H+ [periplasm] + Ubiquinone-8 [cytosol] | several | - | - | -
CD6168_GLC_GLCAASE: CD6168 Glucuronide beta-glucuronidase | CD6168 Glucuronide + H2O -> CD6168 + D-glucuronate + 2 H+ | cytosol | - | 1005491.3.3301_56.peg or 1005491.3.3302_56.peg | -
CHLPHNCL_GLC_GLCAASE: Chloramphenicol 3-Glucuronide beta-glucuronidase | Chloramphenicol 3-Glucuronide + H2O -> Chloramphenicol + D-glucuronate | cytosol | - | 1005491.3.3301_56.peg or 1005491.3.3302_56.peg | -
CLCXB_C_GLC_GLCAASE: Carboxycelecoxib Glucuronide beta-glucuronidase | Carboxycelecoxib Glucuronide + H2O -> Carboxycelecoxib + D-glucuronate + H+ | cytosol | - | 1005491.3.3301_56.peg or 1005491.3.3302_56.peg | -
CLCXB_GLC_GLCAASE: Celecoxib Glucuronide beta-glucuronidase | Celecoxib Glucuronide + H2O -> Celecoxib + D-glucuronate | cytosol | - | 1005491.3.3301_56.peg or 1005491.3.3302_56.peg | -
CLOBI_GLC_GLCAASE: Clopidogrel Acyl-Beta-D-Glucuronide beta-glucuronidase | Clopidogrel Acyl-Beta-D-Glucuronide + H2O -> Clopidogrel Carboxylic Acid + D-glucuronate | cytosol | - | 1005491.3.3301_56.peg or 1005491.3.3302_56.peg | -
CVM1GLUC_GLCAASE: cerivastatin-M1-glucuronide beta-glucuronidase | cerivastatin-M1-glucuronide + H2O -> cerivastatin-M1 + D-glucuronate | cytosol | - | 1005491.3.3301_56.peg or 1005491.3.3302_56.peg | -
CVM23GLUC_GLCAASE: cerivastatin-M23-glucuronide beta-glucuronidase | cerivastatin-M23-glucuronide + H2O -> cerivastatin-M23 + D-glucuronate | cytosol | - | 1005491.3.3301_56.peg or 1005491.3.3302_56.peg | -
CZP_NRepp: Clonazepam Microbiota nitroreduction, periplasmatic | Clonazepam [periplasm] + 3 H+ [cytosol] + 3 NADPH [cytosol] <-> 7-Aminoclonazepam [periplasm] + 2 H2O [cytosol] + 3 NADP+ [cytosol] | several | - | - | -
DAA_GLC_GLCAASE: Deaminated Amiodarone Glucuronide (M14) beta-glucuronidase | Deaminated Amiodarone Glucuronide (M14) + H2O -> Deaminated Amiodarone (M5) + D-glucuronate | cytosol | - | 1005491.3.3301_56.peg or 1005491.3.3302_56.peg | -
DCF_GLC_GLCAASE: Diclofenac Acyl Glucuronide beta-glucuronidase | Diclofenac Acyl Glucuronide + H2O -> Diclofenac + D-glucuronate + H+ | cytosol | - | 1005491.3.3301_56.peg or 1005491.3.3302_56.peg | -
DDEA_GLC_GLCAASE: Di-N-Desethylamiodarone Glucuronide Conjugate (DDEA_Glc) beta-glucuronidase | Di-N-Desethylamiodarone Glucuronide Conjugate (DDEA_Glc) + H2O -> Di-N-Desethylamiodarone (DDEA) + D-glucuronate | cytosol | - | 1005491.3.3301_56.peg or 1005491.3.3302_56.peg | -
DES_ASTZL_GLC_GLCAASE: Desmethylastemozole Glucuronide beta-glucuronidase | Desmethylastemozole Glucuronide + H2O -> Desmethylastemizole + D-glucuronate | cytosol | - | 1005491.3.3301_56.peg or 1005491.3.3302_56.peg | -
DIGOXIN_GLC_GLCAASE: Digoxin 16-Glucuronide beta-glucuronidase | Digoxin 16-Glucuronide + H2O -> Digoxin + D-glucuronate + H+ | cytosol | - | 1005491.3.3301_56.peg or 1005491.3.3302_56.peg | -
DLB_GLC_GLCAASE: Deleobuvir Glucuronide beta-glucuronidase | Deleobuvir Glucuronide + H2O -> Deleobuvir + D-glucuronate + 2 H+ | cytosol | - | 1005491.3.3301_56.peg or 1005491.3.3302_56.peg | -
DNPZ_M11_GLCAASE: Donepezil Metabolite M11 beta-glucuronidase | Donepezil Metabolite M11 + H2O -> 6-O-Desmethyldonepezil + D-glucuronate | cytosol | - | 1005491.3.3301_56.peg or 1005491.3.3302_56.peg | -
DNPZ_M12_GLCAASE: Donepezil Metabolite M12 beta-glucuronidase | Donepezil Metabolite M12 + H2O -> 5-O-Desmethyl Donepezil + D-glucuronate | cytosol | - | 1005491.3.3301_56.peg or 1005491.3.3302_56.peg | -
DNPZ_M13_GLCAASE: Donepezil Metabolite M13 beta-glucuronidase | Donepezil Metabolite M13 + H2O -> Donepezil Metabolite M9 + D-glucuronate | cytosol | - | 1005491.3.3301_56.peg or 1005491.3.3302_56.peg | -
DNPZ_M14_GLCAASE: Donepezil Metabolite M14 beta-glucuronidase | Donepezil Metabolite M14 + H2O -> Donepezil Metabolite M9 + D-glucuronate | cytosol | - | 1005491.3.3301_56.peg or 1005491.3.3302_56.peg | -
DOH_ETR_GLC_GLCAASE: Etravarine Dihydroxylated Glucuronide beta-glucuronidase | Etravarine Dihydroxylated Glucuronide + H2O -> Etravarine Dihydroxylated (M4, M5, M6) + D-glucuronate + H+ | cytosol | - | 1005491.3.3301_56.peg or 1005491.3.3302_56.peg | -
DOH_VCZ_GLC_GLCAASE: Dihydroxyvoriconazole Glucuronide beta-glucuronidase | Dihydroxyvoriconazole Glucuronide + H2O -> Dihydroxyvoriconazole + D-glucuronate + H+ | cytosol | - | 1005491.3.3301_56.peg or 1005491.3.3302_56.peg | -
DXO_GLC_GLCAASE: Dextrorphan O-Glucuronide beta-glucuronidase | Dextrorphan O-Glucuronide + H2O -> Dextrorphan + D-glucuronate + H+ | cytosol | - | 1005491.3.3301_56.peg or 1005491.3.3302_56.peg | -
EFV_GLC_GLCAASE: Efavirenz Glucuronide beta-glucuronidase | Efavirenz Glucuronide + H2O -> Efavirenz + D-glucuronate + H+ | cytosol | - | 1005491.3.3301_56.peg or 1005491.3.3302_56.peg | -
ELTR_GLC_GLCAASE: Eltrombopag Glucuronide (M2) beta-glucuronidase | Eltrombopag Glucuronide (M2) + H2O -> Eltrombopag + D-glucuronate + H+ | cytosol | - | 1005491.3.3301_56.peg or 1005491.3.3302_56.peg | -
ELTR_M4_GLCAASE: Eltrombopag M4 (Glucuronide Conjugate) beta-glucuronidase | Eltrombopag M4 (Glucuronide Conjugate) + H2O -> D-glucuronate + H+ + Sb_Y (Intermediate Of M4) | cytosol | - | 1005491.3.3301_56.peg or 1005491.3.3302_56.peg | -
ESTRADIOLGLC_GLCAASE: Estradiol-17-glucuronide beta-glucuronidase | 17beta-estradiol 3-glucosiduronic acid + H2O -> Estradiol c + D-glucuronate + H+ | cytosol | - | 1005491.3.3301_56.peg or 1005491.3.3302_56.peg | -
ESTRIOLGLC_GLCAASE: Estriol-16-glucuronide beta-glucuronidase | 16-Glucuronide-estriol + H2O -> Estriol c + D-glucuronate + H+ | cytosol | - | 1005491.3.3301_56.peg or 1005491.3.3302_56.peg | -
ESTRONEGLC_GLCAASE: Estrone-3-glucuronide beta-glucuronidase | estrone 3-glucosiduronic acid + H2O -> Estrone cytosol + D-glucuronate + H+ | cytosol | - | 1005491.3.3301_56.peg or 1005491.3.3302_56.peg | -
EZTMB_GLC_GLCAASE: Ezetimibe Glucuronide beta-glucuronidase | Ezetimibe Glucuronide + H2O -> Ezetimibe + D-glucuronate | cytosol | - | 1005491.3.3301_56.peg or 1005491.3.3302_56.peg | -
FCSND: Cytosine Deaminase (5-Fluorocytosine) | 5-Fluorocytosine + H2O + H+ -> 5-Fluorouracil + Ammonium | cytosol | - | 1005491.3.1265.peg | -
FCSNDepp: Cytosine Deaminase (5-Fluorocytosine), periplasmatic | 5-Fluorocytosine + H2O + H+ -> 5-Fluorouracil + Ammonium | periplasm | - | - | -
FVSGLUC_GLCAASE: fluvstatin-glucuronide beta-glucuronidase | fluvstatin-glucuronide + H2O -> fluvastatin + D-glucuronate | cytosol | - | 1005491.3.3301_56.peg or 1005491.3.3302_56.peg | -
FVSTETGLU_GLCAASE: des-isopropyl-dihydro-fluvastatin-tetranor-glucuronide beta-glucuronidase | des-isopropyl-dihydro-fluvastatin-tetranor-glucuronide + H2O -> des-isopropyl-dihydro-fluvastatin-tetranor + D-glucuronate | cytosol | - | 1005491.3.3301_56.peg or 1005491.3.3302_56.peg | -
GLTMN_GLC_GLCAASE: Galantamine Glucuronide beta-glucuronidase | Galantamine Glucuronide + H2O -> D-glucuronate + Galantamine | cytosol | - | 1005491.3.3301_56.peg or 1005491.3.3302_56.peg | -
GMFL_GLC_GLCAASE: Gemfibrozil 1-O-Beta-Glucuronide beta-glucuronidase | Gemfibrozil 1-O-Beta-Glucuronide + H2O -> D-glucuronate + Gemfibrozil + H+ | cytosol | - | 1005491.3.3301_56.peg or 1005491.3.3302_56.peg | -
GMFL_MIII_GLC_GLCAASE: M3 Glucuronide beta-glucuronidase | M3 Glucuronide + H2O -> D-glucuronate + Gemfibrozil M3 (Benzoic Acid Metabolite) + H+ | cytosol | - | 1005491.3.3301_56.peg or 1005491.3.3302_56.peg | -